SNB_19_Zielinski_2017_core (PhysiCelldFBA/dfba_sbml_models): genome-scale metabolic model of Homo sapiens
File SNB_19_Zielinski_2017_core.sbml in the GitHub repository PhysiCelldFBA/dfba_sbml_models.

The model has 382 reactions, 360 metabolites and 414 genes. Metabolites by compartment: cytosol 186, mitochondrion 89, extracellular space 34, endoplasmic reticulum 29, peroxisome 21, t 1.
The model file names no subsystems; reactions are grouped by the subsystem or pathway that their identifiers have in BiGG, VMH, KEGG or MetaCyc, so a group may be only a fragment of its pathway.

Subsystems (reactions, genes):
- Transport, extracellular: 38, 52
- Exchange and demand reactions: 35, 0
- Transport, Mitochondrial: 27, 22
- Valine, leucine, and isoleucine metabolism: 21, 22
- Reactions with no subsystem: 21, 15
- Nucleotide Salvage Pathway: 17, 14
- Cholesterol metabolism: 15, 14
- Purine and Pyrimidine Biosynthesis: 14, 12
- Tryptophan metabolism: 12, 13
- Transport, Peroxisomal: 12, 0
- Glycerophospholipid metabolism: 12, 15
- Glycolysis / Gluconeogenesis: 12, 41
- Transport, Endoplasmic Reticular: 11, 0
- Citric Acid Cycle: 10, 18
- Urea cycle/amino group metabolism: 8, 6
- Pentose phosphate pathway: 8, 9
- Transport: 7, 16
- Lysine metabolism: 6, 7
- Steroid biosynthesis: 6, 7
- Sphingolipid metabolism: 5, 5
- Alanine and Aspartate Metabolism: 5, 6
- R Group Synthesis: 5, 0
- Folate Metabolism: 5, 6
- Oxidative Phosphorylation: 5, 56
- Tyrosine metabolism: 4, 4
- Triacylglycerol Synthesis: 4, 11
- Arginine and proline metabolism: 4, 4
- Glutamate metabolism: 4, 6
- Fatty acid elongation: 4, 2
- Glycine, serine and threonine metabolism: 4, 5
- Glycine and Serine Metabolism: 4, 5
- Starch and sucrose metabolism: 3, 5
- Tetrahydrobiopterin: 2, 2
- Fatty acid oxidation: 2, 3
- Anaplerotic Reactions: 2, 2
- Pyruvate metabolism: 2, 3
- Nucleotides: 2, 2
- Transport, mitochondria: 2, 0
- Exchange/demand reaction: 1, 0
- Propanoate metabolism: 1, 1
- Membrane Lipid Metabolism: 1, 2
- IMP Biosynthesis: 1, 1
- Fatty Acid Metabolism: 1, 1
- Cofactor and Prosthetic Group Biosynthesis: 1, 1
- Pyrimidine Biosynthesis: 1, 1
- Fatty acid synthesis: 1, 4
- Fatty acid activation: 1, 1
- Methane metabolism: 1, 1
- Proline Metabolism: 1, 0
- Galactose metabolism: 1, 1
- Nitrogen metabolism: 1, 9
- Cell Envelope Biosynthesis: 1, 2
- Inositol phosphate metabolism: 1, 1
- Alternate Carbon Metabolism: 1, 2
- Tyr, Phe, Trp Biosynthesis: 1, 1
- Transport, Glycosomal: 1, 0
- Purine synthesis: 1, 1
- Histidine metabolism: 1, 3
- Tyrosine, Tryptophan, and Phenylalanine Metabolism: 1, 1
- Biomass and maintenance functions: 1, 0

Biomass reaction biomass_reaction: 0.587929 L-Alanine [cytosol] + 0.38028 L-Arginine [cytosol] + 0.323313 L-Asparagine [cytosol] + 0.261396 L-Aspartate [cytosol] + 35 ATP [cytosol] + 0.000619516 cardiolipin (homo sapiens) [cytosol] + 0.0331816 CTP [cytosol] + 0.00102433 diacylglycerol (homo sapiens) [cytosol] + 0.0218362 dATP [cytosol] + 0.0146544 dCTP [cytosol] + 0.0146222 dGTP [cytosol] + 0.0218194 dTTP [cytosol] + 0.319051 L-Glutamine [cytosol] + 0.387401 L-Glutamate [cytosol] + 0.504294 Glycine [cytosol] + 0.0342176 glycogen, structure 2 (glycogenin-1,6-{7[1,4-Glc], 4[1,4-Glc]}) [cytosol] + 0.0555423 GTP [cytosol] + 35 H2O [cytosol] + 0.00823029 Hexadecanoate (n-C16:0) [cytosol] + 0.00329026 Hexadecenoate (n-C16:1) [cytosol] + 0.319813 L-Isoleucine [cytosol] + 0.548692 L-Leucine [cytosol] + 0.00245159 lysophosphatidylcholine (homo sapiens) [cytosol] + 0.552717 L-Lysine [cytosol] + 0.00144484 monoacylglycerol 2 (homo sapiens) [cytosol] + 0.00492322 octadecanoate (n-C18:0) [cytosol] + 0.0278723 octadecenoate (n-C18:1) [cytosol] + 0.0105638 phosphatidic acid (homo sapiens) [cytosol] + 0.00497783 phosphatidylinositol (homo sapiens) [cytosol] + 0.0227048 Phosphatidylcholine (homo sapiens) [cytosol] + 0.018073 phosphatidylethanolamine (homo sapiens) [cytosol] + 0.170743 L-Phenylalanine [cytosol] + 0.00675678 phosphatidylserine (homo sapiens) [cytosol] + 0.385852 L-Serine [cytosol] + 0.0101378 sphingomyelin (homo sapiens) [cytosol] + 0.378004 L-Threonine [cytosol] + 0.0398475 L-Tryptophan [cytosol] + 0.150141 L-Tyrosine [cytosol] + 0.0628425 UTP [cytosol] + 0.385554 L-Valine [cytosol] + 0.23785 L-Proline [mitochondrion] + 0.0289636 Cholesterol [endoplasmic reticulum] + 0.0247276 cholesterol ester [endoplasmic reticulum] => 35 ADP [cytosol] + 35 H+ [cytosol] + 35 Phosphate [cytosol]